KBase model GCF_001027025.1: Phenylalanine metabolism
Organism: Kosmotoga pacifica
4 reactions and 2 genes.
The model file names no subsystems; reactions are grouped by the subsystem or pathway that their identifiers have in BiGG, VMH, KEGG or MetaCyc, so a group may be only a fragment of its pathway.

- H2O + H+ + 2-Phenylacetamide <=> NH3 + PACT in the cytosol. 2-phenylacetamide amidohydrolase (EC 3.5.1.4), encoded by IX53_RS04090.
- 2-Oxoglutarate + L-Phenylalanine <=> L-Glutamate + Phenylpyruvate in the cytosol. L-Phenylalanine:2-oxoglutarate aminotransferase (EC 2.6.1.1, 2.6.1.5, 2.6.1.57), encoded by IX53_RS10345.
- Pyruvate + Acetaldehyde => 4-Hydroxy-2-oxovalerate in the cytosol. 4-hydroxy-2-oxopentanoate pyruvate-lyase (acetaldehyde-forming) (EC 4.1.3.39), no gene assigned.
- 4-Hydroxy-2-oxovalerate => H2O + Oxopent-4-enoate in the cytosol. 2-oxopent-4-enoate hydratase (EC 4.2.1.80), no gene assigned.